One subsystem of AGORA2 Streptococcus equi subsp zooepidemicus BHS5, a genome-scale metabolic model of Streptococcus equi subsp zooepidemicus BHS5, version 2.01: 3 reactions and 1 gene.

1. Myo-Inositol 1-Phosphatase, EC 3.1.3.25
   H2O + 1D-myo-inositol 1-phosphate(2-) -> myo-inositol + phosphate  (cytosol)
   Genes: SZBHS5_RS05085

2. Myo-Inositol 3-Phosphatase, EC 3.1.3.25
   H2O + 1D-myo-inositol 3-phosphate(2-) -> myo-inositol + phosphate  (cytosol)
   Genes: SZBHS5_RS05085

3. Myo-Inositol 4-Phosphatase, EC 3.1.3.25
   H2O + 1D-myo-inositol 4-phosphate(2-) -> myo-inositol + phosphate  (cytosol)
   Genes: SZBHS5_RS05085

Subsystem: Inositol phosphate metabolism